One subsystem of 1496.5995.PATRIC.KEGGprot.bhi (csbl/cdifficile_diet_interactions), a genome-scale metabolic model of an organism or community that the file does not name: 5 reactions and 5 genes.
The model file names no subsystems; reactions are grouped by the subsystem or pathway that their identifiers have in BiGG, VMH, KEGG or MetaCyc, so a group may be only a fragment of its pathway.
The model names genes by KEGG entries, such as cdf:CD630_28420. These are probably homologs, not this organism's own genes.

reaction | equation | compartment | EC | gene rule | PMID
alpha-Aminopropiononitrile aminohydrolase | alpha-Aminopropiononitrile + 2 H2O + H+ <=> D-Alanine + NH3 | cytosol | 3.5.5.1 | cdf:CD630_28420 or lrs:PX52LOC_04805 | -
gamma-Amino-gamma-cyanobutanoate aminohydrolase | 4-Amino-4-cyanobutanoic acid + 2 H2O <=> NH3 + D-Glutamate | cytosol | 3.5.5.1 | cdf:CD630_28420 or lrs:PX52LOC_04805 | -
(R)-Prunasin beta-D-glucohydrolase | H2O + (R)-Prunasin <=> Mandelonitrile + ALPHA-D-GLUCOSE | cytosol | 3.2.1.118 | now:GBF35_11770 or noa:BKM31_32915 | -
amygdalin beta-glucosidase | (R)-Prunasin + ALPHA-D-GLUCOSE <=> (R)-Amygdalin + H2O | cytosol | 3.2.1.117 | now:GBF35_11770 or noa:BKM31_32915 | -
(5-Glutamyl)-peptide:amino-acid 5-glutamyltransferase | L-3-Cyanoalanine + L-Glutamate <=> gamma-Glutamyl-beta-cyanoalanine + H2O | cytosol | 2.3.2.2 | cdf:CD630_15340 | -

Subsystem: Cyanoamino acid metabolism